Organism: Escherichia coli
Category: Metabolic

Proteins
Pyruvate dehydrogenase

Genes in the diagram
gpsA, plsB, plsC, cdsA, pssA, psd, pgsA, pgpB, pgpA, clsC

Metabolites
Carbon dioxide; CDP-DG(18:1(9Z)/18:1(9Z)); Coenzyme A; Cytidine monophosphate; Cytidine triphosphate; DG(18:1(9Z)/18:1(9Z)/0:0); Dihydroxyacetone phosphate; Ethanolamine; Glycerol 3-phosphate; Hydrogen Ion; L-Serine; LysoPA(18:1(9Z)/0:0); NADP; NADPH; Oleoyl-CoA; PE(18:1(9Z)/18:1(9Z)); PG(18:1(9Z)/18:1(9Z)); PGP(18:1(9Z)/18:1(9Z)); Phosphate; PS(18:1(9Z)/18:1(9Z)); Pyrophosphate; Water

Summary
Phospholipids are membrane components in E. coli. The major phospholipids of E. coli are phosphatidylethanolamine, phosphatidylglycerol and cardiolipin. All phospholipids contain sn-glycerol-3-phosphate esterified with fatty acids at the sn-1 and sn-2 positions. The reaction starts from a glycerone phosphate (dihydroxyacetone phosphate) produced in glycolysis. The glycerone phosphate is transformed to a sn-glycerol 3-phosphate (glycerol 3 phosphate) by NADPH driven glycerol-3-phosphate dehydrogenase. Sn-glycerol 3-phosphate is transformed to a 1-acyl-sn-glycerol 3-phosphate(1-oleyl-2-lyso-phosphatidate , 1-palmitoylglycerol 3-phosphate , 1-stearoyl-sn-glycerol 3-phosphate). This can be achieve by a sn-glycerol-3-phosphate 1-0-acyltransferase that interacts either with a long-chain acyl-CoA or with an acyl-[acp]. The 1-acyl-sn-glycerol 3-phosphate is transformed into a 1,2-diacyl-sn-glycerol 3-phosphate through a 1-acylglycerol-3-phosphate O-acyltransferase. This compound is then converted into a CPD-diacylglycerol through a CTP (phosphatidate cytididyltransferase. CPD-diacylglycerol can be transformed either to a L-1-phosphatidylserine or a L-1-phosphatidylglycerol-phosphate through a phosphatidylserine synthase or a phosphatidylglycerophosphate synthase respectively. The L-1-phosphatidylserine transforms into L-1-phosphatidylethanolamine through a phosphatidylserine decarboxylase, o the other hand L-1-phosphatidylglycerol-phosphate gets transformed into a L-1-phosphatidyl-glycerol through a phosphatidylglycerophosphatase. These 2 products combines produce a cardiolipin and a ethanolamine. The L-1 phosphatidyl-glycerol can also interact with cardiolipin synthase resulting in a glycerol and a cardiolipin.

References
PMID 26443744

Pathway: Phospholipid Biosynthesis CL(18:1(9Z)/18:1(9Z)/18:1(9Z)/18:1(11Z)) (PW762129)